AGORA2 Klebsiella pneumoniae subsp pneumoniae KPNIH11: Fructose and mannose metabolism
Organism: Klebsiella pneumoniae subsp pneumoniae KPNIH11
28 reactions and 60 genes.
Reactions are grouped by the subsystem they have in other AGORA2 strains.

1. ATP:D-allose 6-phosphotransferase
   D-Allose + ATP <=> ADP + D-Allose 6-phosphate + H+  (cytoplasm)
   Genes: WP_004150816.1

2. alpha-D-mannosyl-3-phosphoglycerate phosphohydrolase
   2-(alpha-D-Mannosyl)-3-phosphoglycerate + H2O <=> H+ + 2(alpha-D-Mannosyl)-D-glycerate + phosphate  (cytoplasm)
   Genes: WP_002895164.1

3. D-Fructose 2-phosphate phosphatase
   beta-D-Fructose 2-phosphate + H2O <=> D-Fructose + H+ + phosphate  (cytoplasm)
   Genes: WP_002911505.1

4. Hexokinase (D-Fructose:ATP), EC 2.7.1.1, 2.7.1.4
   ATP + D-Fructose => ADP + D-Fructose 6-phosphate + H+  (cytoplasm)

5. ADP:D-fructose-6-phosphate 1-phosphotransferase
   ADP + D-Fructose 6-phosphate <=> AMP + D-Fructose 1,6-bisphosphate + H+  (cytoplasm)
   Genes: KPNIH11_RS15550 or KPNIH11_RS24725 or WP_002882537.1 or WP_002886941.1 or WP_004153884.1 or KPNIH11_RS11210 or KPNIH11_RS23395

6. mannitol-1-phosphate 5-dehydrogenase, EC 1.1.1.17
   D-Mannitol 1-phosphate + NAD+ <=> D-Fructose 6-phosphate + H+ + NADH  (cytoplasm)
   Genes: WP_004152045.1 or KPNIH11_RS07120 or KPNIH11_RS07120 or WP_004152045.1

7. Mannose-6-Phosphate Isomerase, EC 5.3.1.8
   D-Mannose 6-phosphate <=> D-Fructose 6-phosphate  (cytoplasm)
   Genes: WP_002903312.1 or KPNIH11_RS15920 or KPNIH11_RS16855

8. sorbitol-6-phosphate dehydrogenase, EC 1.1.1.140
   NAD+ + D-Sorbitol 6-phosphate <=> D-Fructose 6-phosphate + H+ + NADH  (cytoplasm)
   Genes: KPNIH11_RS21255 or WP_002884614.1 or KPNIH11_RS05685 or WP_002884614.1 or KPNIH11_RS21255 or KPNIH11_RS05685

9. Ketohexokinase, EC 2.7.1.3
   ATP + D-Fructose => ADP + D-Fructose 1-phosphate + H+  (cytoplasm)
   Genes: KPNIH11_RS00960

10. D-Fructose 1-Phosphate D-Glyceraldehyde-3-Phosphate-Lyase, EC 4.1.2.13
   D-Fructose 1-phosphate <=> Dihydroxyacetone phosphate + D-Glyceraldehyde  (cytoplasm)
   Genes: KPNIH11_RS23390 or KPNIH11_RS19100

11. L-fuculose 1-phosphate aldolase, EC 4.1.2.17
   L-Fuculose 1-phosphate <=> Dihydroxyacetone phosphate + (S)-lactaldehyde  (cytoplasm)
   Genes: KPNIH11_RS21820 or KPNIH11_RS14765

12. Rhamnulose-1-phosphate aldolase, EC 4.1.2.19
   L-Rhamnulose 1-phosphate <=> Dihydroxyacetone phosphate + (S)-lactaldehyde  (cytoplasm)
   Genes: WP_002882882.1 or KPNIH11_RS10955

13. Triokinase, EC 2.7.1.28
   ATP + D-Glyceraldehyde => ADP + Glyceraldehyde 3-phosphate + H+  (cytoplasm)
   Genes: KPNIH11_RS15745 or KPNIH11_RS21700 or WP_002904836.1 or WP_002915222.1

14. D-mannitol dehydrogenase, EC 1.1.1.67, 1.1.1.11
   D-Mannitol + NAD+ <=> D-Fructose + H+ + NADH  (cytoplasm)
   Genes: KPNIH11_RS27330 or WP_002912678.1

15. xylose isomerase, EC 5.3.1.5
   D-glucose <=> D-Fructose  (cytoplasm)
   Genes: WP_002923185.1 or WP_002922139.1 or WP_002914200.1 or KPNIH11_RS01230 or WP_002891476.1 or KPNIH11_RS07195 or WP_002884631.1 or KPNIH11_RS05715

16. ATP:erythritol 4-phosphotransferase
   ATP + Erythritol <=> ADP + D-Erythritol 4-phosphate  (cytoplasm)
   Genes: KPNIH11_RS07720 or WP_002922944.1

17. Fructose-2, 6-Bisphosphate 2-Phosphatase, EC 3.1.3.46
   beta-D-fructofuranose 2,6-bisphosphate(4-) + H2O => D-Fructose 6-phosphate + phosphate  (cytoplasm)
   Genes: KPNIH11_RS23945 or KPNIH11_RS11080

18. L-fucose isomerase, EC 5.3.1.25
   L-fucose <=> L-fuculose  (cytoplasm)
   Genes: WP_002915510.1 or KPNIH11_RS21830

19. L-fuculokinase, EC 2.7.1.51
   ATP + L-fuculose => ADP + L-Fuculose 1-phosphate + H+  (cytoplasm)

20. Fucokinase, EC 2.7.1.52
   ATP + L-fucose => ADP + L-Fucose 1-phosphate + H+  (cytoplasm)
   Genes: WP_002912941.1 or WP_002917970.1 or KPNIH11_RS27060

21. Hexokinase (D-Mannose:ATP), EC 2.7.1.1, 2.7.1.7
   ATP + D-Mannose => ADP + H+ + D-Mannose 6-phosphate  (cytoplasm)

22. Alpha-galactosidase (EC 3.2.1.22)
   H2O + mannotriose (beta-1,4) <=> D-Galactose + Melibiose  (cytoplasm)
   Genes: KPNIH11_RS10915 or WP_004151861.1 or KPNIH11_RS06270

23. L-rhamnose isomerase, EC 5.3.1.14
   L-Rhamnose <=> L-Rhamnulose  (cytoplasm)
   Genes: WP_004150375.1 or KPNIH11_RS10960 or WP_004150375.1 or KPNIH11_RS10960

24. rhamnulokinase, EC 2.7.1.5
   ATP + L-Rhamnulose => ADP + H+ + L-Rhamnulose 1-phosphate  (cytoplasm)
   Genes: KPNIH11_RS10965 or WP_002882885.1

25. D-Sorbitol Dehydrogenase (D-Fructose Producing), EC 1.1.1.14, 1.1.1.15
   NAD+ + D-glucitol => D-Fructose + H+ + NADH  (cytoplasm)

26. D-Sorbitol oxidoreductase
   NADP+ + D-glucitol <=> H+ + NADPH + L-Sorbose  (cytoplasm)

27. salicylaldehyde:NAD+ oxidoreductase
   H2O + NAD+ + Salicylaldehyde <=> 2 H+ + NADH + Salicylic acid, o-Hydroxybenzoic acid  (cytoplasm)
   Genes: WP_002920570.1 or WP_002913227.1 or KPNIH11_RS18430

28. L-sorbose 1-phosphate reductase, EC 1.1.1.-
   NADPH + L-Sorbose 1-phosphate <=> NADP+ + D-Sorbitol 6-phosphate  (cytoplasm)
   Genes: WP_002884587.1 or KPNIH11_RS05660

Genes: WP_004150816.1, KPNIH11_RS15550, KPNIH11_RS24725, WP_002882537.1, WP_002886941.1, WP_004153884.1, KPNIH11_RS11210, KPNIH11_RS23395, WP_002895164.1, WP_002911505.1, KPNIH11_RS07720, WP_002922944.1, KPNIH11_RS23390, KPNIH11_RS19100, KPNIH11_RS23945, KPNIH11_RS11080, WP_002915510.1, KPNIH11_RS21830, KPNIH11_RS21820, KPNIH11_RS14765, WP_002912941.1, WP_002917970.1, KPNIH11_RS27060, KPNIH11_RS00960, WP_004152045.1, KPNIH11_RS07120, WP_002903312.1, KPNIH11_RS15920, KPNIH11_RS16855, KPNIH11_RS10915, WP_004151861.1, KPNIH11_RS06270, KPNIH11_RS27330, WP_002912678.1, WP_004150375.1, KPNIH11_RS10960, KPNIH11_RS10965, WP_002882885.1, WP_002882882.1, KPNIH11_RS10955, KPNIH11_RS21255, WP_002884614.1, KPNIH11_RS05685, WP_002920570.1, WP_002913227.1, KPNIH11_RS18430, WP_002884587.1, KPNIH11_RS05660, KPNIH11_RS15745, KPNIH11_RS21700, WP_002904836.1, WP_002915222.1, WP_002923185.1, WP_002922139.1, WP_002914200.1, KPNIH11_RS01230, WP_002891476.1, KPNIH11_RS07195, WP_002884631.1, KPNIH11_RS05715